One subsystem of Path2Models BMID000000142122, a genome-scale metabolic model of Desulfurococcus fermentans DSM 16532: 6 reactions and 2 genes.
The model assigns no subsystems; reactions are grouped by the KEGG pathway of their KEGG reaction, so a group may be only a fragment of its pathway. Arrows are two-way because the pipeline did not curate directions.

reaction | equation | compartment | EC | gene rule | PMID
S-adenosylmethioninamine:spermidine 3-aminopropyltransferase | H(+) + 5'-S-methyl-5'-thioadenosine + spermine(4+) <=> spermidine(3+) + S-adenosylmethioninaminium | intracellular | 2.5.1.16, 2.5.1.22 | DESFE_RS03365 | -
S-adenosylmethioninamine:putrescine 3-aminopropyltransferase | H(+) + spermidine(3+) + 5'-S-methyl-5'-thioadenosine <=> putrescine + S-adenosylmethioninaminium | intracellular | 2.5.1.16 | DESFE_RS03365 | -
S-adenosylmethioninamine:cadaverine 3-aminopropyltransferase | H(+) + 5'-S-methyl-5'-thioadenosine + aminopropylcadaverine <=> S-adenosylmethioninaminium + cadaverine | intracellular | 2.5.1.16 | DESFE_RS03365 | -
(5-Glutamyl)-peptide:amino-acid 5-glutamyltransferase | H2O + R-S-Glutathione <=> H(+) + R-S-Cysteinylglycine + L-glutamate | intracellular | 2.3.2.2 | DESFE_RS01410 | -
glutathione gamma-glutamylaminopeptidase | H2O + glutathione <=> L-cysteinylglycine + L-glutamate | intracellular | 2.3.2.2, 3.4.11.4, 3.4.19.13 | DESFE_RS01410 | -
glutathione:L-amino-acid 5-glutamyltransferase | H(+) + an L-amino acid + glutathione <=> 5-L-glutamyl amino acid + L-cysteinylglycine | intracellular | 2.3.2.2 | DESFE_RS01410 | -

Genes: DESFE_RS03365, DESFE_RS01410

Subsystem: Glutathione metabolism